One subsystem of output_orthofinder_from_IAI1 (PaulineGHG/aucomana), a genome-scale metabolic model of an organism or community that the file does not name: 3 reactions and 4 genes.

- seleno-L-homocysteine + 5-methyltetrahydropteroyl tri-L-glutamate -> L-selenomethionine + tetrahydropteroyl tri-L-glutamate in the cytosol. 5-methyltetrahydropteroyltriglutamate- homocysteine S-methyltransferase, encoded by c4751.
- L-serine + acetyl-CoA -> O-acetyl-L-serine + coenzyme A in the cytosol. serine acetyltransferase, encoded by c4429.
- O-acetyl-L-serine + hydrogen selenide -> L-selenocysteine + acetate + H+ in the cytosol. cysteine synthase B (O-acetylserine sulfhydrolase B), encoded by (c2948) or (c2955).

Genes: c2948, c2955, c4751, c4429

Subsystem: seleno-amino acid biosynthesis (plants)